One subsystem of AGORA2 Staphylococcus epidermidis NIHLM021, a genome-scale metabolic model of Staphylococcus epidermidis NIHLM021, version 2.01: 10 reactions and 11 genes.

1. (5-Glutamyl)-peptide:amino-acid 5-glutamyltransferase, EC 2.3.2.2
   L-3-Cyanoalanine + L-glutamate + H+ <=> gamma-Glutamyl-beta-cyanoalanine + H2O  (cytosol)
   Genes: EQW00_RS02240

2. (5-Glutamyl)-peptide:amino-acid 5-glutamyltransferase, EC 2.3.2.2
   L-3-Cyanoalanine + L-glutamate + 2 H+ => gamma-Glutamyl-3-aminopropiononitrile + CO2 + H2O  (cytosol)
   Genes: EQW00_RS02240

3. Alanyl Aminopeptidase (Cys-Gly), EC 3.4.11.1, 3.4.11.2, 3.4.11.23, 3.4.13.-, 3.4.13.18
   L-cysteinylglycine + H2O => L-cysteine + Glycine  (cytosol)
   Genes: (HMPREF9982_RS03445 or map) or HMPREF9982_RS09400 or HMPREF9982_RS07365

4. Gamma-Glutamylcysteine Synthetase, EC 6.3.2.2
   ATP + L-cysteine + L-glutamate => ADP + gamma-L-Glutamyl-L-cysteine + H+ + phosphate  (cytosol)

5. Glutathione Synthetase, EC 6.3.2.3
   ATP + gamma-L-Glutamyl-L-cysteine + Glycine => ADP + Reduced glutathione + H+ + phosphate  (cytosol)

6. glutathione:NADP+ oxidoreductase (CoA-acylating)
   CoA + Reduced glutathione + NADP+ <=> CoA-glutathione + NADPH  (cytosol)
   Genes: EQW00_RS09305 or WP_002500189.1 or HMPREF9982_RS10730

7. Glutathione: 15-HPETE oxidoreductase
   15(S)-HPETE(1-) + 2 Reduced glutathione <=> Oxidized glutathione + H2O + (15S)-15-Hydroxy-5,8,11-cis-13-trans-eicosatetraenoate  (cytosol)
   Genes: WP_002438004.1 or WP_002500033.1

8. Glutathione Peroxidase, EC 1.11.1.9
   2 Reduced glutathione + Hydrogen peroxide => Oxidized glutathione + 2 H2O  (cytosol)
   Genes: (WP_002438004.1 or WP_002500033.1) or (WP_002438004.1 or WP_002500033.1)

9. Gamma-glutamyltransferase, EC 2.3.2.2
   L-cysteinylglycine + L-glutamate => Reduced glutathione + H2O  (cytosol)
   Genes: EQW00_RS02240

10. trypanothione:hydroperoxide oxidoreductase
   N1,N8-Bis(glutathionyl)spermidine + Hydroperoxide <=> H2O + ROH + Trypanothione disulfide  (cytosol)
   Genes: bcp

Genes: EQW00_RS02240, HMPREF9982_RS03445, map, HMPREF9982_RS09400, HMPREF9982_RS07365, EQW00_RS09305, WP_002500189.1, HMPREF9982_RS10730, WP_002438004.1, WP_002500033.1, bcp

Subsystem: Glutathione metabolism